Path2Models BMID000000141167: Geraniol degradation
Organism: Thermobifida fusca (strain YX)
4 reactions and 10 genes.
The model assigns no subsystems; reactions are grouped by the KEGG pathway of their KEGG reaction, so a group may be only a fragment of its pathway. Arrows are two-way because the pipeline did not curate directions.

reaction | equation | compartment | EC | gene rule | PMID
MNXR17834_i: 3-methylcrotonyl-CoA:acetyl-CoA C-acyltransferase | CoA + 5-methyl-3-oxo-4-hexenoyl-CoA <-> acetyl-CoA(4-) + 3-methylbut-2-enoyl-CoA | intracellular | 2.3.1.16 | TFU_RS04360 or TFU_RS06370 or TFU_RS09380 | -
MNXR60653_i: 7-methyl-3-oxo-6-octenoyl-CoA:acetyl-CoA C-acyltransferase | CoA + 7-methyl-3-oxooct-6-enoyl-CoA OK <-> acetyl-CoA(4-) + 5-methylhex-4-enoyl-CoA | intracellular | 2.3.1.-, 2.3.1.16 | TFU_RS04360 or TFU_RS06370 or TFU_RS09380 | -
MNXR60654_i: R08092 | FADH2 + (2E)-5-methylhexa-2,4-dienoyl-CoA <-> 5-methylhex-4-enoyl-CoA + FAD | intracellular | 1.3.99.- | TFU_RS00330 or TFU_RS01045 or TFU_RS06840 or TFU_RS08755 or TFU_RS11445 | -
MNXR17832_i: 3-hydroxy-5-methylhex-4-enoyl-CoA hydro-lyase | H2O + (2E)-5-methylhexa-2,4-dienoyl-CoA <-> 3-hydroxy-5-methylhex-4-enoyl-CoA | intracellular | 4.2.1.-, 4.2.1.17 | TFU_RS00325 or TFU_RS01375 | -

Genes: TFU_RS04360, TFU_RS06370, TFU_RS09380, TFU_RS00330, TFU_RS01045, TFU_RS06840, TFU_RS08755, TFU_RS11445, TFU_RS00325, TFU_RS01375